Pantothenate and CoA biosynthesis in Synechocystis sp. PCC 6803
Subsystem of all_models_refined (auz107/DS_Lab), a genome-scale metabolic model of Synechocystis sp. PCC 6803. It holds 9 reactions and 8 genes.

1. 3-methyl-2-oxobutanoate hydroxymethyltransferase (MOHMT), EC 2.1.2.11
   H2O + 3-Methyl-2-oxobutanoate + 5,10-Methylenetetrahydrofolate => 5,6,7,8-Tetrahydrofolate + 2-Dehydropantoate  (cytosol)
   Genes: slr0526

2. 2-dehydropantoate 2-reductase (DPR), EC 1.1.1.169
   H+ + NADPH + 2-Dehydropantoate => NADP+ + (R)-Pantoate  (cytosol)

3. pantothenate synthase (PANTS), EC 6.3.2.1
   ATP + beta-Alanine + (R)-Pantoate => H+ + Diphosphate + AMP + (R)-Pantothenate  (cytosol)
   Genes: sll1249

4. pantothenate kinase (PNTK), EC 2.7.1.33
   ATP + (R)-Pantothenate => ADP + H+ + D-4'-Phosphopantothenate  (cytosol)
   Genes: slr0812

5. phosphopantothenate-cysteine ligase (PPNCL), EC 6.3.2.5
   CTP + L-Cysteine + D-4'-Phosphopantothenate => H+ + Phosphate + CDP + N-((R)-4-Phosphopantothenoyl)-L-cysteine  (cytosol)
   Genes: sll0250

6. phosphopantothenoylcysteine decarboxylase (PPCDC), EC 4.1.1.36
   H+ + N-((R)-4-Phosphopantothenoyl)-L-cysteine => CO2 + Pantetheine 4'-phosphate  (cytosol)
   Genes: sll0250

7. pantetheine-phosphate adenylyltransferase (PTPAT)
   ATP + H+ + Pantetheine 4'-phosphate <=> Diphosphate + Dephospho-CoA  (cytosol)
   Genes: slr0847

8. dephospho-CoA kinase (DPCOAK), EC 2.7.1.24
   ATP + Dephospho-CoA => ADP + H+ + CoA  (cytosol)
   Genes: slr0553

9. NAD kinase (NADK), EC 2.7.1.23
   ATP + NAD+ => ADP + H+ + NADP+  (cytosol)
   Genes: (sll1415) or (slr0400)